One subsystem of Path2Models BMID000000141907, a genome-scale metabolic model of Caldilinea aerophila (strain DSM 14535 / JCM 11387 / NBRC 104270 / STL-6-O1): 16 reactions and 12 genes.
The model assigns no subsystems; reactions are grouped by the KEGG pathway of their KEGG reaction, so a group may be only a fragment of its pathway. Arrows are two-way because the pipeline did not curate directions.

1. 5,10-Methylenetetrahydrofolate:glycine hydroxymethyltransferase, EC 2.1.2.1
   (6R)-5,10-methylenetetrahydrofolate + H2O + glycine ⇌ L-serine + (6S)-5,6,7,8-tetrahydrofolate  (intracellular)
   Genes: CLDAP_02920 or CLDAP_07520

2. 10-Formyltetrahydrofolate:5'-phosphoribosylglycinamide formyltransferase, EC 2.1.2.2
   H(+) + N(2)-formyl-N(1)-(5-phospho-D-ribosyl)glycinamide(2-) + (6S)-5,6,7,8-tetrahydrofolate ⇌ 10-formyltetrahydrofolate(2-) + N(1)-(5-phospho-D-ribosyl)glycinamide(1-)  (intracellular)
   Genes: CLDAP_13920 or CLDAP_11210 or CLDAP_24240

3. 10-Formyltetrahydrofolate:5'-phosphoribosyl-5-amino-4-imidazolecarboxamide formyltransferase, EC 2.1.2.3
   10-formyltetrahydrofolate(2-) + 5-amino-1-(5-phospho-D-ribosyl)imidazole-4-carboxamide(2-) ⇌ 5-formamido-1-(5-phospho-D-ribosyl)imidazole-4-carboxamide(2-) + (6S)-5,6,7,8-tetrahydrofolate  (intracellular)
   Genes: CLDAP_11210 or CLDAP_13920 or CLDAP_24240

4. S-aminomethyldihydrolipoylprotein:(6S)-tetrahydrofolate aminomethyltransferase (ammonia-forming), EC 2.1.2.10
   NH4(+) + dihydrolipoylprotein + (6R)-5,10-methylenetetrahydrofolate ⇌ (6S)-5,6,7,8-tetrahydrofolate + S(8)-aminomethyldihydrolipoylprotein  (intracellular)
   Genes: CLDAP_07520 or CLDAP_02920

5. 5-Methyltetrahydrofolate:L-homocysteine S-methyltransferase, EC 2.1.1.13, 2.1.1.14
   L-methionine zwitterion + (6S)-5,6,7,8-tetrahydrofolate ⇌ homocysteine zwitterion + 5-methyltetrahydrofolate(2-)  (intracellular)
   Genes: CLDAP_19760 or CLDAP_19790 or CLDAP_20560 or CLDAP_35370

6. 5-Formiminotetrahydrofolate:L-glutamate N-formiminotransferase, EC 2.1.2.5, 4.3.1.4
   L-glutamate + 5-formimidoyltetrahydrofolate(2-) ⇌ N-formimidoyl-L-glutamate(1-) + (6S)-5,6,7,8-tetrahydrofolate  (intracellular)
   Genes: CLDAP_31470

7. R04326, EC 2.1.2.2
   H2O + N(1)-(5-phospho-D-ribosyl)glycinamide(1-) + (6R)-5,10-methenyltetrahydrofolate ⇌ 2 H(+) + N(2)-formyl-N(1)-(5-phospho-D-ribosyl)glycinamide(2-) + (6S)-5,6,7,8-tetrahydrofolate  (intracellular)
   Genes: CLDAP_13920

8. 5-Formyltetrahydrofolate:L-glutamate N-formiminotransferase, EC 2.1.2.5
   H(+) + N-formyl-L-glutamate(2-) + (6S)-5,6,7,8-tetrahydrofolate ⇌ L-glutamate + 5-Formyltetrahydrofolate  (intracellular)
   Genes: CLDAP_31470

9. S-Aminomethyldihydrolipoylprotein:(6S)-tetrahydrofolate aminomethyltransferase (ammonia-forming), EC 2.1.2.10
   H2O + (6R)-5,10-methenyltetrahydrofolate ⇌ H(+) + 5-Formyltetrahydrofolate  (intracellular)
   Genes: CLDAP_07520

10. 10-Formyltetrahydrofolate:L-methionyl-tRNA N-formyltransferase, EC 2.1.2.9
   (6S)-5,6,7,8-tetrahydrofolate + N-formylmethionyl-tRNA(fMet) ⇌ 10-formyltetrahydrofolate(2-) + Met-tRNA(Met)  (intracellular)
   Genes: CLDAP_09740

11. 5,10-Methenyltetrahydrofolate 5-hydrolase (decyclizing), EC 3.5.4.9, 6.3.4.3
   H2O + (6R)-5,10-methenyltetrahydrofolate ⇌ H(+) + 10-formyltetrahydrofolate(2-)  (intracellular)
   Genes: CLDAP_02290 or CLDAP_24240

12. Formate:tetrahydrofolate ligase (ADP-forming), EC 3.5.4.9, 6.3.4.3
   ATP + formate + (6S)-5,6,7,8-tetrahydrofolate ⇌ 10-formyltetrahydrofolate(2-) + ADP + phosphate  (intracellular)
   Genes: CLDAP_24240 or CLDAP_11210 or CLDAP_13920

13. 5-Formiminotetrahydrofolate:glycine N-formiminotransferase, EC 2.1.2.4
   glycine + 5-formimidoyltetrahydrofolate(2-) ⇌ N-formimidoylglycine zwitterion + (6S)-5,6,7,8-tetrahydrofolate  (intracellular)
   Genes: CLDAP_31470

14. 5,10-Methylenetetrahydrofolate:D-alanine 2-hydroxymethyltransferase, EC 2.1.2.7
   D-alanine zwitterion + (6R)-5,10-methylenetetrahydrofolate + H2O ⇌ 2-methylserine zwitterion + (6S)-5,6,7,8-tetrahydrofolate  (intracellular)
   Genes: CLDAP_02920 or CLDAP_07520

15. 5,10-methylenetetrahydrofolate:NADP+ oxidoreductase, EC 1.5.1.5
   (6R)-5,10-methylenetetrahydrofolate + NADP(+) ⇌ (6R)-5,10-methenyltetrahydrofolate + NADPH  (intracellular)
   Genes: CLDAP_02290 or CLDAP_24240

16. 5,10-methylenetetrahydrofolate:NAD+ oxidoreductase, EC 1.5.1.15, 1.5.1.5
   (6R)-5,10-methylenetetrahydrofolate + NAD(+) ⇌ NADH(2-) + (6R)-5,10-methenyltetrahydrofolate  (intracellular)
   Genes: CLDAP_02290 or CLDAP_24240

Genes: CLDAP_13920, CLDAP_11210, CLDAP_24240, CLDAP_02920, CLDAP_07520, CLDAP_19760, CLDAP_19790, CLDAP_20560, CLDAP_35370, CLDAP_31470, CLDAP_02290, CLDAP_09740

Subsystem: One carbon pool by folate